One subsystem of Generated from BioCyc Pathway/Genome Database (SystemsBioinformatics/pub-data), a genome-scale metabolic model of Pseudomonas putida KT2440: 3 reactions and 13 genes.
The model file names no subsystems; reactions are grouped by the subsystem or pathway that their identifiers have in BiGG, VMH, KEGG or MetaCyc, so a group may be only a fragment of its pathway.

reaction | equation | compartment | EC | gene rule | PMID
phytol dehydrogenase | phytol + NAD+ <=> phytenal + NADH + H+ | CCO-CYTOSOL | 1.1.1.1 | (PP_3839) or (PP_2492) | -
RXN66-479 | phytenal + NAD+ + H2O => phytenate + NADH + 2 H+ | CCO-CYTOSOL | 1.2.1.3 | (PP_2680) or (PP_2487) or (PP_0545) | -
phytenoyl-CoA synthetase | phytenate + ATP + CoA => phytenoyl-CoA + AMP + diphosphate | CCO-CYTOSOL | 6.2.1.3 | (PP_2213) or (PP_2709) or (PP_3458) or (PP_3724) or (PP_4063) or (PP_2038) or (PP_4549) or (PP_4550) | -

Genes: PP_2213, PP_2709, PP_3458, PP_3724, PP_4063, PP_2038, PP_4549, PP_4550, PP_3839, PP_2492, PP_2680, PP_2487, PP_0545

Subsystem: phytol degradation